Pathway: Chlorocyclohexane and chlorobenzene degradation - Bacillus sp. Man122
KEGG pathway bacm00361
Organism: Bacillus sp. Man122 (Prokaryotes > Bacteria > Bacilli > Bacillus)
Projected from a reference pathway through KEGG orthologs, so not all of it need apply to this organism.
Only part of this genome's gene assignments is listed here.
Class: Metabolism > Xenobiotics biodegradation and metabolism

Reactions:
  4-Chlorocatechol => 5-Chloro-2-hydroxymuconic semialdehyde. 4-Chlorocatechol + Oxygen <=> 5-Chloro-2-hydroxymuconic semialdehyde (R05406, EC 1.13.11.2). Catalysed by catechol 2,3-dioxygenase: catE (MAK48_04475).
